One subsystem of iYL1228 strain model KP12779, a genome-scale metabolic model of Klebsiella pneumoniae strain KP12779: 10 reactions and 11 genes.

reaction | equation | compartment | EC | gene rule | PMID
Ydroxyphenylacetate transport in via proton symporter | 4-Hydroxyphenylacetate [extracellular space] + H+ [extracellular space] <-> 4-Hydroxyphenylacetate [cytosol] + H+ [cytosol] | several | - | hpaX | -
4 hydroxyphenylacetate 3 monooxygenase nadh | 4-Hydroxyphenylacetate + H+ + NADH + O2 -> 3-4-Dihydroxyphenylacetate + H2O + NAD+ | cytosol | 1.14.14.9 | hpaC and hpaB | -
3 4 dihydroxyphenylacetate 2 3 dioxygenase | 3-4-Dihydroxyphenylacetate + O2 -> 2-Hydroxy-5-carboxymethylmuconate-Semialdehyde + H+ | cytosol | 1.13.11.15 | hpaD | -
4 carboxy 2 hydroxymuconate 6 semialdehyde dehydrogenase | 2-Hydroxy-5-carboxymethylmuconate-Semialdehyde + H2O + NAD+ -> 5-Carboxymethyl-2-hydroxymuconate + 2 H+ + NADH | cytosol | 1.1.1.312, 1.2.1.60 | hpaE | -
5 carboxymethyl 2 hydroxymuconate delta isomerase | 5-Carboxymethyl-2-hydroxymuconate <-> 5-Carboxy-2-oxohept-3-enedioate | cytosol | 5.3.3.10 | hpaF | -
5 carboxy 2 oxohept 3 enedioate decarboxylation | 5-Carboxy-2-oxohept-3-enedioate + H+ -> 2-Hydroxyhepta-2-4-dienedioate + CO2 | cytosol | - | hpaG | -
2-hydroxyhepta-2,4-diene-1,7-dioate isomerase | 2-Hydroxyhepta-2-4-dienedioate <-> 2-Oxohept-3-ene-1,7-dioate | cytosol | - | hpaG | -
2-oxo-hept-3-ene-1,7-dioate hydratase | 2-Oxohept-3-ene-1,7-dioate + H2O -> 2,4-Dihydroxyhept-2-enedioate | cytosol | 4.2.1.- | hpaH | -
2,4-dihydroxyhept-2-ene-1,7-dioic acid aldolase | 2,4-Dihydroxyhept-2-enedioate -> Pyruvate + Succinic semialdehyde | cytosol | 4.1.2, 4.1.2.52 | hpaI | -
Succinate-semialdehyde dehydrogenase (NAD) | H2O + NAD+ + Succinic semialdehyde -> 2 H+ + NADH + Succinate | cytosol | 1.2.1.16, 1.2.1.24 | gabD or KPN_04772 | -

Genes: hpaE, hpaF, hpaI, hpaD, hpaG, hpaC, hpaB, hpaX, hpaH, gabD, KPN_04772

Subsystem: Tyrosine metabolism